Model Exported from COBRA Toolbox (hongzhonglu/yeast_GEM_multi_omics_analysis): Transport [erm, lp]
Organism: Saccharomyces cerevisiae S288C
78 reactions.

reaction | equation | compartment | EC | gene rule | PMID
r_3681: laurate transport, ER membrane-lipid particle | laurate (s_2832) ⇌ laurate (s_2841) | cytoplasm | - | - | -
r_3682: myristate transport, ER membrane-lipid particle | myristate (s_2835) ⇌ myristate (s_2844) | cytoplasm | - | - | -
r_3683: lignoceric acid transport, ER membrane-lipid particle | lignoceric acid (s_2869) ⇌ lignoceric acid (s_2873) | cytoplasm | - | - | -
r_3684: cerotic acid transport, ER membrane-lipid particle | cerotic acid (s_2870) ⇌ cerotic acid (s_2875) | cytoplasm | - | - | -
r_3685: TAG (1-16:0, 2-16:1, 3-16:0) transport, ER membrane-lipid particle | triglyceride (1-16:0, 2-16:1, 3-16:0) (s_3011) ⇌ triglyceride (1-16:0, 2-16:1, 3-16:0) (s_3044) | cytoplasm | - | - | -
r_3686: TAG (1-16:0, 2-16:1, 3-16:1) transport, ER membrane-lipid particle | triglyceride (1-16:0, 2-16:1, 3-16:1) (s_3019) ⇌ triglyceride (1-16:0, 2-16:1, 3-16:1) (s_3059) | cytoplasm | - | - | -
r_3687: TAG (1-16:0, 2-16:1, 3-18:0) transport, ER membrane-lipid particle | triglyceride (1-16:0, 2-16:1, 3-18:0) (s_3027) ⇌ triglyceride (1-16:0, 2-16:1, 3-18:0) (s_3067) | cytoplasm | - | - | -
r_3688: TAG (1-16:0, 2-16:1, 3-18:1) transport, ER membrane-lipid particle | triglyceride (1-16:0, 2-16:1, 3-18:1) (s_3035) ⇌ triglyceride (1-16:0, 2-16:1, 3-18:1) (s_3075) | cytoplasm | - | - | -
r_3689: TAG (1-16:1, 2-16:1, 3-16:0) transport, ER membrane-lipid particle | triglyceride (1-16:1, 2-16:1, 3-16:0) (s_3013) ⇌ triglyceride (1-16:1, 2-16:1, 3-16:0) (s_3048) | cytoplasm | - | - | -
r_3690: TAG (1-16:1, 2-16:1, 3-16:1) transport, ER membrane-lipid particle | triglyceride (1-16:1, 2-16:1, 3-16:1) (s_3021) ⇌ triglyceride (1-16:1, 2-16:1, 3-16:1) (s_3061) | cytoplasm | - | - | -
r_3691: TAG (1-16:1, 2-16:1, 3-18:0) transport, ER membrane-lipid particle | triglyceride (1-16:1, 2-16:1, 3-18:0) (s_3029) ⇌ triglyceride (1-16:1, 2-16:1, 3-18:0) (s_3069) | cytoplasm | - | - | -
r_3692: TAG (1-16:1, 2-16:1, 3-18:1) transport, ER membrane-lipid particle | triglyceride (1-16:1, 2-16:1, 3-18:1) (s_3037) ⇌ triglyceride (1-16:1, 2-16:1, 3-18:1) (s_3077) | cytoplasm | - | - | -
r_3693: TAG (1-18:0, 2-16:1, 3-16:0) transport, ER membrane-lipid particle | triglyceride (1-18:0, 2-16:1, 3-16:0) (s_3015) ⇌ triglyceride (1-18:0, 2-16:1, 3-16:0) (s_3052) | cytoplasm | - | - | -
r_3694: TAG (1-18:0, 2-16:1, 3-16:1) transport, ER membrane-lipid particle | triglyceride (1-18:0, 2-16:1, 3-16:1) (s_3023) ⇌ triglyceride (1-18:0, 2-16:1, 3-16:1) (s_3063) | cytoplasm | - | - | -
r_3695: TAG (1-18:0, 2-16:1, 3-18:0) transport, ER membrane-lipid particle | triglyceride (1-18:0, 2-16:1, 3-18:0) (s_3031) ⇌ triglyceride (1-18:0, 2-16:1, 3-18:0) (s_3071) | cytoplasm | - | - | -
r_3696: TAG (1-18:0, 2-16:1, 3-18:1) transport, ER membrane-lipid particle | triglyceride (1-18:0, 2-16:1, 3-18:1) (s_3039) ⇌ triglyceride (1-18:0, 2-16:1, 3-18:1) (s_3079) | cytoplasm | - | - | -
r_3697: TAG (1-18:1, 2-16:1, 3-16:0) transport, ER membrane-lipid particle | triglyceride (1-18:1, 2-16:1, 3-16:0) (s_3017) ⇌ triglyceride (1-18:1, 2-16:1, 3-16:0) (s_3056) | cytoplasm | - | - | -
r_3698: TAG (1-18:1, 2-16:1, 3-16:1) transport, ER membrane-lipid particle | triglyceride (1-18:1, 2-16:1, 3-16:1) (s_3025) ⇌ triglyceride (1-18:1, 2-16:1, 3-16:1) (s_3065) | cytoplasm | - | - | -
r_3699: TAG (1-18:1, 2-16:1, 3-18:0) transport, ER membrane-lipid particle | triglyceride (1-18:1, 2-16:1, 3-18:0) (s_3033) ⇌ triglyceride (1-18:1, 2-16:1, 3-18:0) (s_3073) | cytoplasm | - | - | -
r_3700: TAG (1-18:1, 2-16:1, 3-18:1) transport, ER membrane-lipid particle | triglyceride (1-18:1, 2-16:1, 3-18:1) (s_3041) ⇌ triglyceride (1-18:1, 2-16:1, 3-18:1) (s_3081) | cytoplasm | - | - | -
r_3701: TAG (1-16:0, 2-18:1, 3-16:0) transport, ER membrane-lipid particle | triglyceride (1-16:0, 2-18:1, 3-16:0) (s_3012) ⇌ triglyceride (1-16:0, 2-18:1, 3-16:0) (s_3046) | cytoplasm | - | - | -
r_3702: TAG (1-16:0, 2-18:1, 3-16:1) transport, ER membrane-lipid particle | triglyceride (1-16:0, 2-18:1, 3-16:1) (s_3020) ⇌ triglyceride (1-16:0, 2-18:1, 3-16:1) (s_3060) | cytoplasm | - | - | -
r_3703: TAG (1-16:0, 2-18:1, 3-18:0) transport, ER membrane-lipid particle | triglyceride (1-16:0, 2-18:1, 3-18:0) (s_3028) ⇌ triglyceride (1-16:0, 2-18:1, 3-18:0) (s_3068) | cytoplasm | - | - | -
r_3704: TAG (1-16:0, 2-18:1, 3-18:1) transport, ER membrane-lipid particle | triglyceride (1-16:0, 2-18:1, 3-18:1) (s_3036) ⇌ triglyceride (1-16:0, 2-18:1, 3-18:1) (s_3076) | cytoplasm | - | - | -
r_3705: TAG (1-16:1, 2-18:1, 3-16:0) transport, ER membrane-lipid particle | triglyceride (1-16:1, 2-18:1, 3-16:0) (s_3014) ⇌ triglyceride (1-16:1, 2-18:1, 3-16:0) (s_3050) | cytoplasm | - | - | -
r_3706: TAG (1-16:1, 2-18:1, 3-16:1) transport, ER membrane-lipid particle | triglyceride (1-16:1, 2-18:1, 3-16:1) (s_3022) ⇌ triglyceride (1-16:1, 2-18:1, 3-16:1) (s_3062) | cytoplasm | - | - | -
r_3707: TAG (1-16:1, 2-18:1, 3-18:0) transport, ER membrane-lipid particle | triglyceride (1-16:1, 2-18:1, 3-18:0) (s_3030) ⇌ triglyceride (1-16:1, 2-18:1, 3-18:0) (s_3070) | cytoplasm | - | - | -
r_3708: TAG (1-16:1, 2-18:1, 3-18:1) transport, ER membrane-lipid particle | triglyceride (1-16:1, 2-18:1, 3-18:1) (s_3038) ⇌ triglyceride (1-16:1, 2-18:1, 3-18:1) (s_3078) | cytoplasm | - | - | -
r_3709: TAG (1-18:0, 2-18:1, 3-16:0) transport, ER membrane-lipid particle | triglyceride (1-18:0, 2-18:1, 3-16:0) (s_3016) ⇌ triglyceride (1-18:0, 2-18:1, 3-16:0) (s_3054) | cytoplasm | - | - | -
r_3710: TAG (1-18:0, 2-18:1, 3-16:1) transport, ER membrane-lipid particle | triglyceride (1-18:0, 2-18:1, 3-16:1) (s_3024) ⇌ triglyceride (1-18:0, 2-18:1, 3-16:1) (s_3064) | cytoplasm | - | - | -
r_3711: TAG (1-18:0, 2-18:1, 3-18:0) transport, ER membrane-lipid particle | triglyceride (1-18:0, 2-18:1, 3-18:0) (s_3032) ⇌ triglyceride (1-18:0, 2-18:1, 3-18:0) (s_3072) | cytoplasm | - | - | -
r_3712: TAG (1-18:0, 2-18:1, 3-18:1) transport, ER membrane-lipid particle | triglyceride (1-18:0, 2-18:1, 3-18:1) (s_3040) ⇌ triglyceride (1-18:0, 2-18:1, 3-18:1) (s_3080) | cytoplasm | - | - | -
r_3713: TAG (1-18:1, 2-18:1, 3-16:0) transport, ER membrane-lipid particle | triglyceride (1-18:1, 2-18:1, 3-16:0) (s_3018) ⇌ triglyceride (1-18:1, 2-18:1, 3-16:0) (s_3058) | cytoplasm | - | - | -
r_3714: TAG (1-18:1, 2-18:1, 3-16:1) transport, ER membrane-lipid particle | triglyceride (1-18:1, 2-18:1, 3-16:1) (s_3026) ⇌ triglyceride (1-18:1, 2-18:1, 3-16:1) (s_3066) | cytoplasm | - | - | -
r_3715: TAG (1-18:1, 2-18:1, 3-18:0) transport, ER membrane-lipid particle | triglyceride (1-18:1, 2-18:1, 3-18:0) (s_3034) ⇌ triglyceride (1-18:1, 2-18:1, 3-18:0) (s_3074) | cytoplasm | - | - | -
r_3716: TAG (1-18:1, 2-18:1, 3-18:1) transport, ER membrane-lipid particle | triglyceride (1-18:1, 2-18:1, 3-18:1) (s_3042) ⇌ triglyceride (1-18:1, 2-18:1, 3-18:1) (s_3082) | cytoplasm | - | - | -
r_3717: episterol transport, ER membrane-lipid particle | episterol (s_3432) ⇌ episterol (s_3660) | cytoplasm | - | - | -
r_3718: fecosterol transport, ER membrane-lipid particle | fecosterol (s_3435) ⇌ fecosterol (s_0703) | cytoplasm | - | - | -
r_3719: lanosterol transport, ER membrane-lipid particle | lanosterol (s_3438) ⇌ lanosterol (s_3665) | cytoplasm | - | - | -
r_3720: zymosterol transport, ER membrane-lipid particle | zymosterol (s_3444) ⇌ zymosterol (s_1572) | cytoplasm | - | - | -
r_3721: ergosteryl palmitoleate transport, ER membrane-lipid particle | ergosteryl palmitoleate (s_3443) ⇌ ergosteryl palmitoleate (s_3656) | cytoplasm | - | - | -
r_3722: ergosteryl oleate transport, ER membrane-lipid particle | ergosteryl oleate (s_3442) ⇌ ergosteryl oleate (s_3658) | cytoplasm | - | - | -
r_3723: episteryl palmitoleate transport, ER membrane-lipid particle | episteryl palmitoleate (s_3434) ⇌ episteryl palmitoleate (s_3659) | cytoplasm | - | - | -
r_3724: episteryl oleate transport, ER membrane-lipid particle | episteryl oleate (s_3433) ⇌ episteryl oleate (s_3661) | cytoplasm | - | - | -
r_3725: fecosteryl palmitoleate transport, ER membrane-lipid particle | fecosteryl palmitoleate (s_3437) ⇌ fecosteryl palmitoleate (s_3662) | cytoplasm | - | - | -
r_3726: fecosteryl oleate transport, ER membrane-lipid particle | fecosteryl oleate (s_3436) ⇌ fecosteryl oleate (s_3663) | cytoplasm | - | - | -
r_3727: lanosteryl palmitoleate transport, ER membrane-lipid particle | lanosteryl palmitoleate (s_3440) ⇌ lanosteryl palmitoleate (s_3664) | cytoplasm | - | - | -
r_3728: lanosteryl oleate transport, ER membrane-lipid particle | lanosteryl oleate (s_3439) ⇌ lanosteryl oleate (s_3666) | cytoplasm | - | - | -
r_3729: zymosteryl palmitoleate transport, ER membrane-lipid particle | zymosteryl palmitoleate (s_3446) ⇌ zymosteryl palmitoleate (s_3667) | cytoplasm | - | - | -
r_3730: zymosteryl oleate transport, ER membrane-lipid particle | zymosteryl oleate (s_3445) ⇌ zymosteryl oleate (s_3668) | cytoplasm | - | - | -
r_3731: phosphatidylcholine (1-16:0, 2-16:1) transport, ER membrane-lipid particle | phosphatidylcholine (1-16:0, 2-16:1) (s_3207) ⇌ phosphatidylcholine (1-16:0, 2-16:1) (s_3693) | cytoplasm | - | - | -
r_3732: phosphatidylcholine (1-16:1, 2-16:1) transport, ER membrane-lipid particle | phosphatidylcholine (1-16:1, 2-16:1) (s_3208) ⇌ phosphatidylcholine (1-16:1, 2-16:1) (s_3695) | cytoplasm | - | - | -
r_3733: phosphatidylcholine (1-18:0, 2-16:1) transport, ER membrane-lipid particle | phosphatidylcholine (1-18:0, 2-16:1) (s_3209) ⇌ phosphatidylcholine (1-18:0, 2-16:1) (s_3697) | cytoplasm | - | - | -
r_3734: phosphatidylcholine (1-18:1, 2-16:1) transport, ER membrane-lipid particle | phosphatidylcholine (1-18:1, 2-16:1) (s_3210) ⇌ phosphatidylcholine (1-18:1, 2-16:1) (s_3699) | cytoplasm | - | - | -
r_3735: phosphatidylcholine (1-16:0, 2-18:1) transport, ER membrane-lipid particle | phosphatidylcholine (1-16:0, 2-18:1) (s_3211) ⇌ phosphatidylcholine (1-16:0, 2-18:1) (s_3701) | cytoplasm | - | - | -
r_3736: phosphatidylcholine (1-16:1, 2-18:1) transport, ER membrane-lipid particle | phosphatidylcholine (1-16:1, 2-18:1) (s_3212) ⇌ phosphatidylcholine (1-16:1, 2-18:1) (s_3702) | cytoplasm | - | - | -
r_3737: phosphatidylcholine (1-18:0, 2-18:1) transport, ER membrane-lipid particle | phosphatidylcholine (1-18:0, 2-18:1) (s_3213) ⇌ phosphatidylcholine (1-18:0, 2-18:1) (s_3703) | cytoplasm | - | - | -
r_3738: phosphatidylcholine (1-18:1, 2-18:1) transport, ER membrane-lipid particle | phosphatidylcholine (1-18:1, 2-18:1) (s_3214) ⇌ phosphatidylcholine (1-18:1, 2-18:1) (s_3704) | cytoplasm | - | - | -
r_3739: phosphatidylethanolamine (1-16:0, 2-16:1) transport, ER membrane-lipid particle | phosphatidylethanolamine (1-16:0, 2-16:1) (s_3181) ⇌ phosphatidylethanolamine (1-16:0, 2-16:1) (s_3705) | cytoplasm | - | - | -
r_3740: phosphatidylethanolamine (1-16:1, 2-16:1) transport, ER membrane-lipid particle | phosphatidylethanolamine (1-16:1, 2-16:1) (s_3185) ⇌ phosphatidylethanolamine (1-16:1, 2-16:1) (s_3706) | cytoplasm | - | - | -
r_3741: phosphatidylethanolamine (1-18:0, 2-16:1) transport, ER membrane-lipid particle | phosphatidylethanolamine (1-18:0, 2-16:1) (s_3187) ⇌ phosphatidylethanolamine (1-18:0, 2-16:1) (s_3707) | cytoplasm | - | - | -
r_3742: phosphatidylethanolamine (1-18:1, 2-16:1) transport, ER membrane-lipid particle | phosphatidylethanolamine (1-18:1, 2-16:1) (s_3189) ⇌ phosphatidylethanolamine (1-18:1, 2-16:1) (s_3708) | cytoplasm | - | - | -
r_3743: phosphatidylethanolamine (1-16:0, 2-18:1) transport, ER membrane-lipid particle | phosphatidylethanolamine (1-16:0, 2-18:1) (s_3191) ⇌ phosphatidylethanolamine (1-16:0, 2-18:1) (s_3686) | cytoplasm | - | - | -
r_3744: phosphatidylethanolamine (1-16:1, 2-18:1) transport, ER membrane-lipid particle | phosphatidylethanolamine (1-16:1, 2-18:1) (s_3193) ⇌ phosphatidylethanolamine (1-16:1, 2-18:1) (s_3688) | cytoplasm | - | - | -
r_3745: phosphatidylethanolamine (1-18:0, 2-18:1) transport, ER membrane-lipid particle | phosphatidylethanolamine (1-18:0, 2-18:1) (s_3195) ⇌ phosphatidylethanolamine (1-18:0, 2-18:1) (s_3690) | cytoplasm | - | - | -
r_3746: phosphatidylethanolamine (1-18:1, 2-18:1) transport, ER membrane-lipid particle | phosphatidylethanolamine (1-18:1, 2-18:1) (s_3197) ⇌ phosphatidylethanolamine (1-18:1, 2-18:1) (s_3692) | cytoplasm | - | - | -
r_3747: 1-acylglycerophosphocholine (16:0) transport, ER membrane-lipid particle | 1-acylglycerophosphocholine (16:0) (s_3428) ⇌ 1-acylglycerophosphocholine (16:0) (s_3694) | cytoplasm | - | - | -
r_3748: 1-acylglycerophosphocholine (16:1) transport, ER membrane-lipid particle | 1-acylglycerophosphocholine (16:1) (s_3429) ⇌ 1-acylglycerophosphocholine (16:1) (s_3696) | cytoplasm | - | - | -
r_3749: 1-acylglycerophosphocholine (18:0) transport, ER membrane-lipid particle | 1-acylglycerophosphocholine (18:0) (s_3430) ⇌ 1-acylglycerophosphocholine (18:0) (s_3698) | cytoplasm | - | - | -
r_3750: 1-acylglycerophosphocholine (18:1) transport, ER membrane-lipid particle | 1-acylglycerophosphocholine (18:1) (s_3431) ⇌ 1-acylglycerophosphocholine (18:1) (s_3700) | cytoplasm | - | - | -
r_3751: 1-acylglycerophosphoethanolamine (16:0) transport, ER membrane-lipid particle | 1-acylglycerophosphoethanolamine (16:0) (s_3424) ⇌ 1-acylglycerophosphoethanolamine (16:0) (s_3685) | cytoplasm | - | - | -
r_3752: 1-acylglycerophosphoethanolamine (16:1) transport, ER membrane-lipid particle | 1-acylglycerophosphoethanolamine (16:1) (s_3425) ⇌ 1-acylglycerophosphoethanolamine (16:1) (s_3687) | cytoplasm | - | - | -
r_3753: 1-acylglycerophosphoethanolamine (18:0) transport, ER membrane-lipid particle | 1-acylglycerophosphoethanolamine (18:0) (s_3426) ⇌ 1-acylglycerophosphoethanolamine (18:0) (s_3689) | cytoplasm | - | - | -
r_3754: 1-acylglycerophosphoethanolamine (18:1) transport, ER membrane-lipid particle | 1-acylglycerophosphoethanolamine (18:1) (s_3427) ⇌ 1-acylglycerophosphoethanolamine (18:1) (s_3691) | cytoplasm | - | - | -
r_3755: phosphatidate (1-16:0, 2-18:1) transport, lipid particle-ER membrane | phosphatidate (1-16:0, 2-18:1) (s_2962) ⇌ phosphatidate (1-16:0, 2-18:1) (s_2955) | cytoplasm | - | - | -
r_3756: phosphatidate (1-16:1, 2-18:1) transport, lipid particle-ER membrane | phosphatidate (1-16:1, 2-18:1) (s_2963) ⇌ phosphatidate (1-16:1, 2-18:1) (s_2957) | cytoplasm | - | - | -
r_3757: phosphatidate (1-18:0, 2-18:1) transport, lipid particle-ER membrane | phosphatidate (1-18:0, 2-18:1) (s_2964) ⇌ phosphatidate (1-18:0, 2-18:1) (s_2959) | cytoplasm | - | - | -
r_3758: phosphatidate (1-18:1, 2-18:1) transport, lipid particle-ER membrane | phosphatidate (1-18:1, 2-18:1) (s_2965) ⇌ phosphatidate (1-18:1, 2-18:1) (s_2961) | cytoplasm | - | - | -